fatty acid beta-oxidation II (peroxisome) in Eggerthella lenta
Subsystem of 84112.437 (emmamglass/ProbioticsAndWomensHealth), a genome-scale metabolic model of Eggerthella lenta. It holds 3 reactions and 5 genes.
The model file names no subsystems; reactions are grouped by the subsystem or pathway that their identifiers have in BiGG, VMH, KEGG or MetaCyc, so a group may be only a fragment of its pathway.
The model names genes by KEGG entries, such as bts:Btus_1728. These are probably homologs, not this organism's own genes.

- Myristoyl-CoA + O2 -> (2E)-Tetradecenoyl-CoA + H2O2 in the cytosol. Acyl-Coa Oxidase (EC 1.3.3.6), encoded by bts:Btus_1728 or dgi:Desgi_4674 or mye:AB431_21785 or salr:FQU85_01460.
- O2 + Palmitoyl-CoA -> (2E)-Hexadecenoyl-CoA + H2O2 in the cytosol. Acyl-Coa Oxidase (EC 1.3.3.6), encoded by bts:Btus_1728 or dgi:Desgi_4674 or mye:AB431_21785 or salr:FQU85_01460.
- Hexanoyl-CoA + O2 -> (2E)-Hexenoyl-CoA + H2O2 in the cytosol. Acyl-Coa Oxidase (EC 1.3.3.6), encoded by bts:Btus_1728 or dgi:Desgi_4674 or mye:AB431_21785 or fnu:FN1424 or salr:FQU85_01460.